AGORA2 Lactobacillus iners SPIN 2503V10 D: Glycerophospholipid metabolism
Organism: Lactobacillus iners SPIN 2503V10 D
112 reactions and 33 genes.
Reactions are grouped by the subsystem they have in other AGORA2 strains.

- 14-methyl-hexa-decanoyl-ACP + CoA <=> acyl carrier protein + fa12coa,Anteiso-C17:0 CoA Anteisoheptadecanoyl-CoA in the cytoplasm. 14-methyl-hexa-decanoyl-ACP[acyl-carrier-protein] transferase (EC 2.3.1.180), no gene assigned.
- 2-methylbutanoyl-CoA(4-) + acyl carrier protein <=> 2-methylbutanoyl-ACP,2-methylbutyryl-ACP + CoA in the cytoplasm. 2-methylbutanoyl-CoA[acyl-carrier-protein] transferase (EC 2.3.1.180), no gene assigned.
- 15-methyl-hexa-decanoyl-ACP + CoA <=> acyl carrier protein + fa11coa, Iso-C17:0 CoA Isoheptadecanoyl-CoA in the cytoplasm. 15-methyl-hexa-decanoyl-ACP[acyl-carrier-protein] transferase (EC 2.3.1.180), no gene assigned.
- acyl carrier protein + Isovaleryl-CoA <=> 3-methylbutanoyl-ACP,isovaleryl-ACP + CoA in the cytoplasm. 3-methylbutanoyl-CoA[acyl-carrier-protein] transferase (EC 2.3.1.180), no gene assigned.
- 1-isoheptadecanoyl-sn-glycerol 3-phosphate (15-methyl-hexadecanoyl, iso-C17) + fa11coa, Iso-C17:0 CoA Isoheptadecanoyl-CoA => CoA + 1,2-diisoheptadecanoyl-sn-glycerol 3-phosphate (15-methyl-hexadecanoyl, iso-C17) in the cytoplasm. isoheptadecanoyl-1-acylglycerol-3-phosphate O-acyltransferase (EC 2.3.1.51), encoded by G6Z82_RS02595 [WP_006730929.1] or HMPREF9215_RS02480.
- CTP + H+ + 1,2-diisoheptadecanoyl-sn-glycerol 3-phosphate (15-methyl-hexadecanoyl, iso-C17) => CDP-1,2-diisoheptadecanoylglycerol (15-methyl-hexadecanoyl, iso-C17) + Diphosphate in the cytoplasm. isoheptadecanoyl-phosphatidate cytidylyltransferase (EC 2.7.7.41), encoded by HMPREF9215_RS02445 or G6Z82_RS02630 [WP_006730922.1].
- CDP-1,2-diisoheptadecanoylglycerol (15-methyl-hexadecanoyl, iso-C17) + Glycerol 3-phosphate => CMP + H+ + Phosphatidylglycerophosphate (15-methyl-hexadecanoyl, iso-C17) in the cytoplasm. isoheptadecanoyl-CDPdiacylglycerolsn-glycerol-3-phosphate 3-phosphatidyltransferase (EC 2.7.8.5), encoded by HMPREF9215_RS05095 or WP_006734412.1.
- H2O + Phosphatidylglycerophosphate (15-methyl-hexadecanoyl, iso-C17) => Phosphatidylglycerol (15-methyl-hexadecanoyl, iso-C17) + phosphate in the cytoplasm. isoheptadecanoyl-Phosphatidylglycerophosphate phosphohydrolase (EC 3.1.3.27), no gene assigned.
- 2 Phosphatidylglycerol (15-methyl-hexadecanoyl, iso-C17) <=> cardiolipin (15-methyl-hexadecanoyl, iso-C17) + Glycerol in the cytoplasm. isoheptadecanoyl-cardiolipin synthase (EC 2.7.8.-), encoded by HMPREF9215_RS04095.
- 2 Phosphatidylglycerol (ditetradecanoyl, n-C14:0) <=> cardiolipin (tetratetradecanoyl, n-C14:0) + Glycerol in the cytoplasm. myristoyl-cardiolipin synthase (EC 2.7.8.-), encoded by HMPREF9215_RS04095.
- 2 Phosphatidylglycerol (dihexadecanoyl, n-C16:0) <=> cardiolipin (tetrahexadecanoyl, n-C16:0) + Glycerol in the cytoplasm. palmitoyl-cardiolipin synthase (EC 2.7.8.-), encoded by HMPREF9215_RS04095.
- 2 Phosphatidylglycerol (dioctadecanoyl, n-C18:0) <=> cardiolipin (tetraoctadecanoyl, n-C18:0) + Glycerol in the cytoplasm. stearoyl-cardiolipin synthase (EC 2.7.8.-), encoded by HMPREF9215_RS04095.
- 2 Phosphatidylglycerol (12-methyl-tetradecanoyl, anteiso-C15) <=> cardiolipin (12-methyl-tetradecanoyl, anteiso-C15) + Glycerol in the cytoplasm. anteisopentadecanoyl-cardiolipin synthase (EC 2.7.8.-), encoded by HMPREF9215_RS04095.
- 2 Phosphatidylglycerol (14-methyl-hexadecanoyl, anteiso-C17) <=> cardiolipin (14-methyl-hexadecanoyl, anteiso-C17) + Glycerol in the cytoplasm. anteisoheptadecanoyl-cardiolipin synthase (EC 2.7.8.-), encoded by HMPREF9215_RS04095.
- 2 Phosphatidylglycerol (12-methyltridecanoyl, iso-C14) <=> cardiolipin (12-methyl-tridecanoyl, iso-C14) + Glycerol in the cytoplasm. isotetradecanoyl-cardiolipin synthase (EC 2.7.8.-), encoded by HMPREF9215_RS04095.
- 2 Phosphatidylglycerol (13-methyltetradecanoyl, iso-C15) <=> cardiolipin (13-methyl-tetradecanoyl, iso-C15) + Glycerol in the cytoplasm. isopentadecanoyl-cardiolipin synthase (EC 2.7.8.-), encoded by HMPREF9215_RS04095.
- 2 Phosphatidylglycerol (14-methylpentadecanoyl, iso-C16) <=> cardiolipin (14-methyl-pentadecanoyl, iso-C16) + Glycerol in the cytoplasm. isohexadecanoyl-cardiolipin synthase (EC 2.7.8.-), encoded by HMPREF9215_RS04095.
- ATP + Glycerol => ADP + Glycerol 3-phosphate + H+ in the cytoplasm. Glycerol Kinase (EC 2.7.1.30), encoded by HMPREF9215_RS00690 or WP_006729375.1.
- Dodecanoyl-ACP (n-C12:0ACP) + Glycerol 3-phosphate => 1-acyl-sn-glycerol 3-phosphate(2-) + acyl carrier protein in the cytoplasm. glycerol-3-phosphate acyltransferase (C12:0) (EC 2.3.1.15), encoded by HMPREF9215_RS02725 and HMPREF9215_RS04325.
- 1-acyl-sn-glycerol 3-phosphate(2-) + Dodecanoyl-ACP (n-C12:0ACP) => acyl carrier protein + 1,2-didodecanoyl-sn-glycerol 3-phosphate in the cytoplasm. 1-tetradecanoyl-sn-glycerol 3-phosphate O-acyltransferase (n-C12:0) (EC 2.3.1.51), encoded by G6Z82_RS02595 [WP_006730929.1] or HMPREF9215_RS02480.
- CTP + H+ + 1,2-didodecanoyl-sn-glycerol 3-phosphate => CDP-1,2-didodecanoylglycerol + Diphosphate in the cytoplasm. CDP-diacylglycerol synthetase (n-C12:0) (EC 2.7.7.41), encoded by G6Z82_RS02630 [WP_006730922.1] or HMPREF9215_RS02445.
- CDP-1,2-didodecanoylglycerol + Glycerol 3-phosphate => CMP + H+ + Phosphatidylglycerophosphate (didodecanoyl, n-C12:0) in the cytoplasm. Phosphatidylglycerol synthase (n-C12:0) (EC 2.7.8.5), encoded by WP_006734412.1 or HMPREF9215_RS05095.
- Glycerol 3-phosphate + Myristoyl-ACP (n-C14:0ACP) => 1-tetradecanoyl-sn-glycerol 3-phosphate + acyl carrier protein in the cytoplasm. glycerol-3-phosphate acyltransferase (C14:0) (EC 2.3.1.15), encoded by HMPREF9215_RS04325 and HMPREF9215_RS02725.
- 1-tetradecanoyl-sn-glycerol 3-phosphate + Tetradecanoyl-CoA (n-C14:0CoA) => CoA + 1,2-ditetradecanoyl-sn-glycerol 3-phosphate in the cytoplasm. myristoyl-1-acylglycerol-3-phosphate O-acyltransferase (EC 2.3.1.51), encoded by G6Z82_RS02595 [WP_006730929.1] or HMPREF9215_RS02480.
- CTP + H+ + 1,2-ditetradecanoyl-sn-glycerol 3-phosphate => CDP-1,2-ditetradecanoylglycerol + Diphosphate in the cytoplasm. CDP-diacylglycerol synthetase (n-C14:0) (EC 2.7.7.41), encoded by G6Z82_RS02630 [WP_006730922.1] or HMPREF9215_RS02445.
- CDP-1,2-ditetradecanoylglycerol + Glycerol 3-phosphate => CMP + H+ + Phosphatidylglycerophosphate (ditetradecanoyl, n-C14:0) in the cytoplasm. Phosphatidylglycerol synthase (n-C14:0) (EC 2.7.8.5), encoded by HMPREF9215_RS05095 or WP_006734412.1.
- 1-tetradecanoyl-sn-glycerol 3-phosphate + Myristoyl-ACP (n-C14:0ACP) => acyl carrier protein + 1,2-ditetradecanoyl-sn-glycerol 3-phosphate in the cytoplasm. 1-tetradecanoyl-sn-glycerol 3-phosphate O-acyltransferase (n-C14:0) (EC 2.3.1.51), encoded by G6Z82_RS02595 [WP_006730929.1] or HMPREF9215_RS02480.
- Glycerol 3-phosphate + cis-tetradec-7-enoyl-[acyl-carrier protein] (n-C14:1) => 1-tetradec-7-enoyl-sn-glycerol 3-phosphate + acyl carrier protein in the cytoplasm. glycerol-3-phosphate acyltransferase (C14:1) (EC 2.3.1.15), encoded by HMPREF9215_RS04325 and HMPREF9215_RS02725.
- 1-tetradec-7-enoyl-sn-glycerol 3-phosphate + cis-tetradec-7-enoyl-[acyl-carrier protein] (n-C14:1) => acyl carrier protein + 1,2-ditetradec-7-enoyl-sn-glycerol 3-phosphate in the cytoplasm. 1-tetradec-7-enoyl-sn-glycerol 3-phosphate O-acyltransferase (n-C14:1) (EC 2.3.1.51), encoded by HMPREF9215_RS02480 or G6Z82_RS02595 [WP_006730929.1].
- CTP + H+ + 1,2-ditetradec-7-enoyl-sn-glycerol 3-phosphate => CDP-1,2-ditetradec-7-enoylglycerol + Diphosphate in the cytoplasm. CDP-diacylglycerol synthetase (n-C14:1) (EC 2.7.7.41), encoded by HMPREF9215_RS02445 or G6Z82_RS02630 [WP_006730922.1].
- CDP-1,2-ditetradec-7-enoylglycerol + Glycerol 3-phosphate => CMP + H+ + Phosphatidylglycerophosphate (ditetradec-7-enoyl, n-C14:1) in the cytoplasm. Phosphatidylglycerol synthase (n-C14:1) (EC 2.7.8.5), encoded by WP_006734412.1 or HMPREF9215_RS05095.
- Glycerol 3-phosphate + Palmitoyl-ACP (n-C16:0ACP) => 1-hexadecanoyl-sn-glycerol 3-phosphate + acyl carrier protein in the cytoplasm. glycerol-3-phosphate acyltransferase (C16:0) (EC 2.3.1.15), encoded by HMPREF9215_RS04325 and HMPREF9215_RS02725.
- 1-hexadecanoyl-sn-glycerol 3-phosphate + Palmitoyl-CoA (n-C16:0CoA) => CoA + 1,2-dihexadecanoyl-sn-glycerol 3-phosphate in the cytoplasm. palmitoyl-1-acylglycerol-3-phosphate O-acyltransferase (EC 2.3.1.51), encoded by G6Z82_RS02595 [WP_006730929.1] or HMPREF9215_RS02480.
- CTP + H+ + 1,2-dihexadecanoyl-sn-glycerol 3-phosphate => CDP-1,2-dihexadecanoylglycerol + Diphosphate in the cytoplasm. CDP-diacylglycerol synthetase (n-C16:0) (EC 2.7.7.41), encoded by G6Z82_RS02630 [WP_006730922.1] or HMPREF9215_RS02445.
- CDP-1,2-dihexadecanoylglycerol + Glycerol 3-phosphate => CMP + H+ + Phosphatidylglycerophosphate (dihexadecanoyl, n-C16:0) in the cytoplasm. Phosphatidylglycerol synthase (n-C16:0) (EC 2.7.8.5), encoded by WP_006734412.1 or HMPREF9215_RS05095.
- 1-hexadecanoyl-sn-glycerol 3-phosphate + Palmitoyl-ACP (n-C16:0ACP) => acyl carrier protein + 1,2-dihexadecanoyl-sn-glycerol 3-phosphate in the cytoplasm. 1-hexadecanoyl-sn-glycerol 3-phosphate O-acyltransferase (n-C16:0) (EC 2.3.1.51), encoded by G6Z82_RS02595 [WP_006730929.1] or HMPREF9215_RS02480.
- Glycerol 3-phosphate + cis-hexadec-9-enoyl-[acyl-carrier protein] (n-C16:1) => 1-hexadec-9-enoyl-sn-glycerol 3-phosphate + acyl carrier protein in the cytoplasm. glycerol-3-phosphate acyltransferase (C16:1) (EC 2.3.1.15), encoded by HMPREF9215_RS02725 and HMPREF9215_RS04325.
- 1-hexadec-9-enoyl-sn-glycerol 3-phosphate + cis-hexadec-9-enoyl-[acyl-carrier protein] (n-C16:1) => acyl carrier protein + 1,2-dihexadec-9-enoyl-sn-glycerol 3-phosphate in the cytoplasm. 1-hexadec-7-enoyl-sn-glycerol 3-phosphate O-acyltransferase (n-C16:1) (EC 2.3.1.51), encoded by G6Z82_RS02595 [WP_006730929.1] or HMPREF9215_RS02480.
- CTP + H+ + 1,2-dihexadec-9-enoyl-sn-glycerol 3-phosphate => CDP-1,2-dihexadec-9-enoylglycerol + Diphosphate in the cytoplasm. CDP-diacylglycerol synthetase (n-C16:1) (EC 2.7.7.41), encoded by HMPREF9215_RS02445 or G6Z82_RS02630 [WP_006730922.1].
- CDP-1,2-dihexadec-9-enoylglycerol + Glycerol 3-phosphate => CMP + H+ + Phosphatidylglycerophosphate (dihexadec-9-enoyl, n-C16:1) in the cytoplasm. Phosphatidylglycerol synthase (n-C16:1) (EC 2.7.8.5), encoded by HMPREF9215_RS05095 or WP_006734412.1.
- Glycerol 3-phosphate + Octadecanoyl-ACP (n-C18:0ACP) => 1-octadecanoyl-sn-glycerol 3-phosphate + acyl carrier protein in the cytoplasm. glycerol-3-phosphate acyltransferase (C18:0) (EC 2.3.1.15), encoded by HMPREF9215_RS02725 and HMPREF9215_RS04325.
- 1-octadecanoyl-sn-glycerol 3-phosphate + Stearoyl-CoA (n-C18:0CoA) => CoA + 1,2-dioctadecanoyl-sn-glycerol 3-phosphate in the cytoplasm. stearoyl-1-acylglycerol-3-phosphate O-acyltransferase (EC 2.3.1.51), encoded by HMPREF9215_RS02480 or G6Z82_RS02595 [WP_006730929.1].
- CTP + H+ + 1,2-dioctadecanoyl-sn-glycerol 3-phosphate => CDP-1,2-dioctadecanoylglycerol + Diphosphate in the cytoplasm. CDP-diacylglycerol synthetase (n-C18:0) (EC 2.7.7.41), encoded by HMPREF9215_RS02445 or G6Z82_RS02630 [WP_006730922.1].
- CDP-1,2-dioctadecanoylglycerol + Glycerol 3-phosphate => CMP + H+ + Phosphatidylglycerophosphate (dioctadecanoyl, n-C18:0) in the cytoplasm. Phosphatidylglycerol synthase (n-C18:0) (EC 2.7.8.5), encoded by WP_006734412.1 or HMPREF9215_RS05095.
- H2O + Phosphatidylglycerophosphate (dioctadecanoyl, n-C18:0) => Phosphatidylglycerol (dioctadecanoyl, n-C18:0) + phosphate in the cytoplasm. phosphatidylglycerol phosphate phosphatase (n-C18:0) (EC 3.1.3.27), no gene assigned.
- CDP-1,2-dioctadecanoylglycerol + L-serine => CMP + H+ + phosphatidylserine (dioctadecanoyl, n-C18:0) in the cytoplasm. Phosphatidylserine syntase (n-C18:0) (EC 2.7.8.8), no gene assigned.
- H+ + phosphatidylserine (dioctadecanoyl, n-C18:0) => CO2 + phosphatidylethanolamine (dioctadecanoyl, n-C18:0) in the cytoplasm. Phosphatidylserine decarboxylase (n-C18:0) (EC 4.1.1.65), no gene assigned.
- 1-octadecanoyl-sn-glycerol 3-phosphate + Octadecanoyl-ACP (n-C18:0ACP) => acyl carrier protein + 1,2-dioctadecanoyl-sn-glycerol 3-phosphate in the cytoplasm. 1-octadecanoyl-sn-glycerol 3-phosphate O-acyltransferase (n-C18:0) (EC 2.3.1.51), encoded by HMPREF9215_RS02480 or G6Z82_RS02595 [WP_006730929.1].
- Glycerol 3-phosphate + cis-octadec-11-enoyl-[acyl-carrier protein] (n-C18:1) => 1-octadec-11-enoyl-sn-glycerol 3-phosphate + acyl carrier protein in the cytoplasm. glycerol-3-phosphate acyltransferase (C18:1) (EC 2.3.1.15), encoded by HMPREF9215_RS04325 and HMPREF9215_RS02725.
- 1-octadec-11-enoyl-sn-glycerol 3-phosphate + cis-octadec-11-enoyl-[acyl-carrier protein] (n-C18:1) => acyl carrier protein + 1,2-dioctadec-11-enoyl-sn-glycerol 3-phosphate in the cytoplasm. 1-octadec-7-enoyl-sn-glycerol 3-phosphate O-acyltransferase (n-C18:1) (EC 2.3.1.51), encoded by G6Z82_RS02595 [WP_006730929.1] or HMPREF9215_RS02480.
- CTP + H+ + 1,2-dioctadec-11-enoyl-sn-glycerol 3-phosphate => CDP-1,2-dioctadec-11-enoylglycerol + Diphosphate in the cytoplasm. CDP-diacylglycerol synthetase (n-C18:1) (EC 2.7.7.41), encoded by HMPREF9215_RS02445 or G6Z82_RS02630 [WP_006730922.1].
- CDP-1,2-dioctadec-11-enoylglycerol + Glycerol 3-phosphate => CMP + H+ + Phosphatidylglycerophosphate (dioctadec-11-enoyl, n-C18:1) in the cytoplasm. Phosphatidylglycerol synthase (n-C18:1) (EC 2.7.8.5), encoded by WP_006734412.1 or HMPREF9215_RS05095.
- fa4coa,Anteiso-C15:0 CoA Anteisopentadecanoyl-CoA + Glycerol 3-phosphate + H+ => 1-anteisopentadecanoyl-sn-glycerol 3-phosphate (12-methyl-tetradecanoyl, anteiso-C15) + CoA in the cytoplasm. anteisopentadecanoyl-glycerol-3-phosphate O-acyltransferase (EC 2.3.1.15), encoded by HMPREF9215_RS04325 and HMPREF9215_RS02725.
- 1-anteisopentadecanoyl-sn-glycerol 3-phosphate (12-methyl-tetradecanoyl, anteiso-C15) + fa4coa,Anteiso-C15:0 CoA Anteisopentadecanoyl-CoA => CoA + H+ + 1,2-dianteisopentadecanoyl-sn-glycerol 3-phosphate (12-methyl-tetradecanoyl, anteiso-C15) in the cytoplasm. anteisopentadecanoyl-1-acylglycerol-3-phosphate O-acyltransferase (EC 2.3.1.51), encoded by HMPREF9215_RS02480 or G6Z82_RS02595 [WP_006730929.1].
- CTP + H+ + 1,2-dianteisopentadecanoyl-sn-glycerol 3-phosphate (12-methyl-tetradecanoyl, anteiso-C15) => CDP-1,2-dianteisopentadecanoylglycerol (12-methyl-tetradecanoyl, anteiso-C15) + Diphosphate in the cytoplasm. anteisopentadecanoyl-phosphatidate cytidylyltransferase (EC 2.7.7.41), encoded by G6Z82_RS02630 [WP_006730922.1] or HMPREF9215_RS02445.
- CDP-1,2-dianteisopentadecanoylglycerol (12-methyl-tetradecanoyl, anteiso-C15) + Glycerol 3-phosphate => CMP + H+ + Phosphatidylglycerophosphate (12-methyl-tetradecanoyl, anteiso-C15) in the cytoplasm. anteisopentadecanoyl-CDPdiacylglycerolsn-glycerol-3-phosphate 3-phosphatidyltransferase (EC 2.7.8.5), encoded by HMPREF9215_RS05095 or WP_006734412.1.
- fa12coa,Anteiso-C17:0 CoA Anteisoheptadecanoyl-CoA + Glycerol 3-phosphate => 1-anteisoheptadecanoyl-sn-glycerol 3-phosphate (14-methyl-hexadecanoyl, anteiso-C17) + CoA in the cytoplasm. anteisoheptadecanoyl-glycerol-3-phosphate O-acyltransferase (EC 2.3.1.15), encoded by HMPREF9215_RS04325 and HMPREF9215_RS02725.
- 1-anteisoheptadecanoyl-sn-glycerol 3-phosphate (14-methyl-hexadecanoyl, anteiso-C17) + fa12coa,Anteiso-C17:0 CoA Anteisoheptadecanoyl-CoA => CoA + 1,2-dianteisoheptadecanoyl-sn-glycerol 3-phosphate (14-methyl-hexadecanoyl, anteiso-C17) in the cytoplasm. anteisoheptadecanoyl-1-acylglycerol-3-phosphate O-acyltransferase (EC 2.3.1.51), encoded by HMPREF9215_RS02480 or G6Z82_RS02595 [WP_006730929.1].
- CTP + H+ + 1,2-dianteisoheptadecanoyl-sn-glycerol 3-phosphate (14-methyl-hexadecanoyl, anteiso-C17) => CDP-1,2-dianteisoheptadecanoylglycerol (14-methyl-hexadecanoyl, anteiso-C17) + Diphosphate in the cytoplasm. anteisoheptadecanoyl-phosphatidate cytidylyltransferase (EC 2.7.7.41), encoded by G6Z82_RS02630 [WP_006730922.1] or HMPREF9215_RS02445.
- CDP-1,2-dianteisoheptadecanoylglycerol (14-methyl-hexadecanoyl, anteiso-C17) + Glycerol 3-phosphate => CMP + H+ + Phosphatidylglycerophosphate (14-methyl-hexadecanoyl, anteiso-C17) in the cytoplasm. anteisoheptadecanoyl-CDPdiacylglycerolsn-glycerol-3-phosphate 3-phosphatidyltransferase (EC 2.7.8.5), encoded by HMPREF9215_RS05095 or WP_006734412.1.
- H2O + Phosphatidylglycerophosphate (14-methyl-hexadecanoyl, anteiso-C17) => Phosphatidylglycerol (14-methyl-hexadecanoyl, anteiso-C17) + phosphate in the cytoplasm. anteisoheptadecanoyl-Phosphatidylglycerophosphate phosphohydrolase (EC 3.1.3.27), no gene assigned.
- CDP-1,2-dianteisoheptadecanoylglycerol (14-methyl-hexadecanoyl, anteiso-C17) + L-serine => CMP + H+ + Phosphatidylserine (14-methyl-hexadecanoyl, anteiso-C17) in the cytoplasm. anteisoheptadecanoyl-CDPdiacylglycerol-serine O-phosphatidyltransferase (EC 2.7.8.8), no gene assigned.
- H+ + Phosphatidylserine (14-methyl-hexadecanoyl, anteiso-C17) => CO2 + Phosphatidylethanolamine (14-methyl-hexadecanoyl, anteiso-C17) in the cytoplasm. anteisoheptadecanoyl-phosphatidylserine decarboxylase (EC 4.1.1.65), no gene assigned.
- Glycerol 3-phosphate + H+ + fa1coa,Iso-C14:0 CoA Isotetradecanoyl-CoA => 1-isotetradecanoyl-sn-glycerol 3-phosphate (12-methyl-tridecanoyl, iso-C14) + CoA in the cytoplasm. isotetradecanoyl-glycerol-3-phosphate O-acyltransferase (EC 2.3.1.15), encoded by HMPREF9215_RS02725 and HMPREF9215_RS04325.
- 1-isotetradecanoyl-sn-glycerol 3-phosphate (12-methyl-tridecanoyl, iso-C14) + fa1coa,Iso-C14:0 CoA Isotetradecanoyl-CoA => CoA + H+ + 1,2-diisotetradecanoyl-sn-glycerol 3-phosphate (12-methyl-tridecanoyl, iso-C14) in the cytoplasm. isotetradecanoyl-1-acylglycerol-3-phosphate O-acyltransferase (EC 2.3.1.51), encoded by HMPREF9215_RS02480 or G6Z82_RS02595 [WP_006730929.1].
- CTP + H+ + 1,2-diisotetradecanoyl-sn-glycerol 3-phosphate (12-methyl-tridecanoyl, iso-C14) => CDP-1,2-diisotetradecanoylglycerol (12-methyl-tridecanoyl, iso-C14) + Diphosphate in the cytoplasm. isotetradecanoyl-phosphatidate cytidylyltransferase (EC 2.7.7.41), encoded by HMPREF9215_RS02445 or G6Z82_RS02630 [WP_006730922.1].
- CDP-1,2-diisotetradecanoylglycerol (12-methyl-tridecanoyl, iso-C14) + Glycerol 3-phosphate => CMP + H+ + Phosphatidylglycerophosphate (12-methyltridecanoyl, iso-C14) in the cytoplasm. isotetradecanoyl-CDPdiacylglycerolsn-glycerol-3-phosphate 3-phosphatidyltransferase (EC 2.7.8.5), encoded by HMPREF9215_RS05095 or WP_006734412.1.
- Glycerol 3-phosphate + H+ + fa3coa,Iso-C15:0 CoA Isopentadecanoyl-CoA => 1-isopentadecanoyl-sn-glycerol 3-phosphate (13-methyl-tetradecanoyl, iso-C15) + CoA in the cytoplasm. isopentadecanoyl-glycerol-3-phosphate O-acyltransferase (EC 2.3.1.15), encoded by HMPREF9215_RS02725 and HMPREF9215_RS04325.
- 1-isopentadecanoyl-sn-glycerol 3-phosphate (13-methyl-tetradecanoyl, iso-C15) + fa3coa,Iso-C15:0 CoA Isopentadecanoyl-CoA => CoA + H+ + 1,2-diisopentadecanoyl-sn-glycerol 3-phosphate (13-methyl-tetradecanoyl, iso-C15) in the cytoplasm. isopentadecanoyl-1-acylglycerol-3-phosphate O-acyltransferase (EC 2.3.1.51), encoded by HMPREF9215_RS02480 or G6Z82_RS02595 [WP_006730929.1].
- CTP + H+ + 1,2-diisopentadecanoyl-sn-glycerol 3-phosphate (13-methyl-tetradecanoyl, iso-C15) => CDP-1,2-diisopentadecanoylglycerol (13-methyl-tetradecanoyl, iso-C15) + Diphosphate in the cytoplasm. isopentadecanoyl-phosphatidate cytidylyltransferase (EC 2.7.7.41), encoded by G6Z82_RS02630 [WP_006730922.1] or HMPREF9215_RS02445.
- CDP-1,2-diisopentadecanoylglycerol (13-methyl-tetradecanoyl, iso-C15) + Glycerol 3-phosphate => CMP + H+ + Phosphatidylglycerophosphate (13-methyltetradecanoyl, iso-C15) in the cytoplasm. isopentadecanoyl-CDPdiacylglycerolsn-glycerol-3-phosphate 3-phosphatidyltransferase (EC 2.7.8.5), encoded by WP_006734412.1 or HMPREF9215_RS05095.
- Glycerol 3-phosphate + H+ + fa6coa,Iso-C16:0 CoA Isohexadecanoyl-CoA => 1-isohexadecanoyl-sn-glycerol 3-phosphate (14-methyl-pentadecanoyl, iso-C16) + CoA in the cytoplasm. isohexadecanoyl-glycerol-3-phosphate O-acyltransferase (EC 2.3.1.15), encoded by HMPREF9215_RS02725 and HMPREF9215_RS04325.
- 1-isohexadecanoyl-sn-glycerol 3-phosphate (14-methyl-pentadecanoyl, iso-C16) + fa6coa,Iso-C16:0 CoA Isohexadecanoyl-CoA => CoA + H+ + 1,2-diisohexadecanoyl-sn-glycerol 3-phosphate (14-methyl-pentadecanoyl, iso-C16) in the cytoplasm. isohexadecanoyl-1-acylglycerol-3-phosphate O-acyltransferase (EC 2.3.1.51), encoded by G6Z82_RS02595 [WP_006730929.1] or HMPREF9215_RS02480.
- CTP + H+ + 1,2-diisohexadecanoyl-sn-glycerol 3-phosphate (14-methyl-pentadecanoyl, iso-C16) => CDP-1,2-diisohexadecanoylglycerol (14-methyl-pentadecanoyl, iso-C16) + Diphosphate in the cytoplasm. isohexadecanoyl-phosphatidate cytidylyltransferase (EC 2.7.7.41), encoded by HMPREF9215_RS02445 or G6Z82_RS02630 [WP_006730922.1].
- CDP-1,2-diisohexadecanoylglycerol (14-methyl-pentadecanoyl, iso-C16) + Glycerol 3-phosphate => CMP + H+ + Phosphatidylglycerophosphate (14-methylpentadecanoyl, iso-C16) in the cytoplasm. isohexadecanoyl-CDPdiacylglycerolsn-glycerol-3-phosphate 3-phosphatidyltransferase (EC 2.7.8.5), encoded by WP_006734412.1 or HMPREF9215_RS05095.
- Glycerol 3-phosphate + fa11coa, Iso-C17:0 CoA Isoheptadecanoyl-CoA => 1-isoheptadecanoyl-sn-glycerol 3-phosphate (15-methyl-hexadecanoyl, iso-C17) + CoA in the cytoplasm. isoheptadecanoyl-glycerol-3-phosphate O-acyltransferase (EC 2.3.1.15), encoded by HMPREF9215_RS02725 and HMPREF9215_RS04325.
- CTP + Glycerol 3-phosphate + H+ => CDPglycerol + Diphosphate in the cytoplasm. glycerol-3-phosphate cytidylyltransferase (EC 2.7.7.39), encoded by WP_006729611.1 or HMPREF9215_RS02095.
- Glycerol 3-phosphate + NAD+ <=> Dihydroxyacetone phosphate + H+ + NADH in the cytoplasm. Glycerol-3-Phosphate Dehydrogenase (NAD) (EC 1.1.1.94), encoded by HMPREF9215_RS02295 or HMPREF9215_RS02295.
- Dihydroxyacetone phosphate + H2O => glycerone + phosphate in the cytoplasm. Alkaline Phosphatase (EC 3.1.3.1), encoded by WP_006734407.1.
- Glycerol 3-phosphate + NADP+ => Dihydroxyacetone phosphate + H+ + NADPH in the cytoplasm. glycerol-3-phosphate dehydrogenase (NADP) (EC 1.1.1.94), encoded by HMPREF9215_RS02295 or HMPREF9215_RS02295.
- Glycerol 3-phosphate + Ubiquinone-8 => Dihydroxyacetone phosphate + Ubiquinol-8 in the cytoplasm. glycerol-3-phosphate dehydrogenase (ubiquinone-8) (EC 1.1.99.5), encoded by WP_006733564.1.
- FAD + Glycerol 3-phosphate => Dihydroxyacetone phosphate + FADH2 in the cytoplasm. glycerol 3 phosphate dehydrogenase FAD (EC 1.1.5.3), encoded by WP_006733564.1.
- Glycerol 3-phosphate + O2 => Dihydroxyacetone phosphate + Hydrogen peroxide in the cytoplasm. glycerol 3 phosphate oxidase (EC 1.1.3.21), encoded by WP_006734038.1 or HMPREF9215_RS00695.
- Glycerophosphodiester + H2O <=> Glycerol 3-phosphate + H+ + alcohol in the cytoplasm. Glycerophosphodiester glycerophosphohydrolase, encoded by WP_006734268.1.
- CDP-1,2-diisoheptadecanoylglycerol (15-methyl-hexadecanoyl, iso-C17) + L-serine => CMP + H+ + Phosphatidylserine (15-methyl-hexadecanoyl, iso-C17) in the cytoplasm. isoheptadecanoyl-CDPdiacylglycerol-serine O-phosphatidyltransferase (EC 2.7.8.8), no gene assigned.
- H+ + Phosphatidylserine (15-methyl-hexadecanoyl, iso-C17) => CO2 + Phosphatidylethanolamine (15-methyl-hexadecanoyl, iso-C17) in the cytoplasm. isoheptadecanoyl-phosphatidylserine decarboxylase (EC 4.1.1.65), no gene assigned.
- N-Acyl-L-amino acid + H2O <=> R total + H+ + L-2-Amino acid in the cytoplasm. N-Acyl-L-amino-acid amidohydrolase, encoded by WP_006734135.1.
- CTP + D-Fructose 6-phosphate <=> CDP + D-Fructose 1,6-bisphosphate + H+ in the cytoplasm. CTP:D-fructose-6-phosphate 1-phosphotransferase, encoded by HMPREF9215_RS03755 or HMPREF9215_RS03760.
- 1,2-Diacyl-sn-glycerol (didodecanoyl, n-C12:0) + ATP => ADP + H+ + 1,2-didodecanoyl-sn-glycerol 3-phosphate in the cytoplasm. diacylglycerol kinase (n-C12:0) (EC 2.7.1.107), encoded by WP_006734110.1 or G6Z82_RS04800 [WP_006731235.1].
- 1,2-Diacyl-sn-glycerol (ditetradecanoyl, n-C14:0) + ATP => ADP + H+ + 1,2-ditetradecanoyl-sn-glycerol 3-phosphate in the cytoplasm. diacylglycerol kinase (n-C14:0) (EC 2.7.1.107), encoded by G6Z82_RS04800 [WP_006731235.1] or WP_006734110.1.
- 1,2-Diacyl-sn-glycerol (ditetradec-7-enoyl, n-C14:1) + ATP => ADP + H+ + 1,2-ditetradec-7-enoyl-sn-glycerol 3-phosphate in the cytoplasm. diacylglycerol kinase (n-C14:1) (EC 2.7.1.107), encoded by G6Z82_RS04800 [WP_006731235.1] or WP_006734110.1.
- 1,2-Diacyl-sn-glycerol (dihexadecanoyl, n-C16:0) + ATP => ADP + H+ + 1,2-dihexadecanoyl-sn-glycerol 3-phosphate in the cytoplasm. diacylglycerol kinase (n-C16:0) (EC 2.7.1.107), encoded by WP_006734110.1 or G6Z82_RS04800 [WP_006731235.1].
- 1,2-Diacyl-sn-glycerol (dihexadec-9-enoyl, n-C16:1) + ATP => ADP + H+ + 1,2-dihexadec-9-enoyl-sn-glycerol 3-phosphate in the cytoplasm. diacylglycerol kinase (n-C16:1) (EC 2.7.1.107), encoded by WP_006734110.1 or G6Z82_RS04800 [WP_006731235.1].
- 1,2-Diacyl-sn-glycerol (dioctadecanoyl, n-C18:0) + ATP => ADP + H+ + 1,2-dioctadecanoyl-sn-glycerol 3-phosphate in the cytoplasm. diacylglycerol kinase (n-C18:0) (EC 2.7.1.107), encoded by G6Z82_RS04800 [WP_006731235.1] or WP_006734110.1.
- 1,2-Diacyl-sn-glycerol (dioctadec-11-enoyl, n-C18:1) + ATP => ADP + H+ + 1,2-dioctadec-11-enoyl-sn-glycerol 3-phosphate in the cytoplasm. diacylglycerol kinase (n-C18:1) (EC 2.7.1.107), encoded by WP_006734110.1 or G6Z82_RS04800 [WP_006731235.1].
- (2-Aminoethyl)phosphonate + CTP + H+ => CMP-2-aminoethylphosphonate + Diphosphate in the cytoplasm. Ethanolamine-Phosphate Cytidylyltransferase (EC 2.7.7.14), encoded by HMPREF9215_RS06115.
- Glycerol 1,2-cyclic phosphate + H2O <=> DL-Glyceryl 1-phosphate in the cytoplasm. Glycerol 1,2-cyclic phosphate 2-glycerophosphohydrolase, encoded by WP_006734268.1.
- sn-Glycero-3-phosphocholine + H2O => Choline + Glycerol 3-phosphate + H+ in the cytoplasm. Glycerophosphodiester Phosphodiesterase (Glycerophosphocholine) (EC 3.1.4.2, 3.1.4.46), encoded by HMPREF9215_RS03105 or HMPREF9215_RS03365 or WP_006734268.1.
- Choline + NADP+ <=> betaine aldehyde + H+ + NADPH in the cytoplasm. Choline dehydrogenase (NADP), encoded by HMPREF9215_RS01150.
- ATP + Choline => ADP + choline phosphate(1-) + H+ in the cytoplasm. Choline Kinase (EC 2.7.1.32), encoded by WP_006734346.1 or HMPREF9215_RS04450.
- sn-Glycero-3-phosphoethanolamine + H2O => Ethanolamine + Glycerol 3-phosphate + H+ in the cytoplasm. Glycerophosphodiester phosphodiesterase (Glycerophosphoethanolamine) (EC 3.1.4.46), encoded by HMPREF9215_RS03105 or HMPREF9215_RS03365 or WP_006734268.1.
- Glycerophosphoglycerol + H2O => Glycerol 3-phosphate + Glycerol + H+ in the cytoplasm. Glycerophosphodiester phosphodiesterase (Glycerophosphoglycerol) (EC 3.1.4.46), encoded by HMPREF9215_RS03365 or HMPREF9215_RS03105.
- 1,2-Dianteisoheptadecanoyl-sn-glycerol + ATP => ADP + H+ + 1,2-dianteisoheptadecanoyl-sn-glycerol 3-phosphate (14-methyl-hexadecanoyl, anteiso-C17) in the cytoplasm. anteisoheptadecanoyl-Diacylglycerol kinase (EC 2.7.1.107), encoded by G6Z82_RS04800 [WP_006731235.1] or WP_006734110.1.
- 1,2-Dianteisopentadecanoyl-sn-glycerol + ATP => ADP + H+ + 1,2-dianteisopentadecanoyl-sn-glycerol 3-phosphate (12-methyl-tetradecanoyl, anteiso-C15) in the cytoplasm. anteisopentadecanoyl-Diacylglycerol kinase (EC 2.7.1.107), encoded by G6Z82_RS04800 [WP_006731235.1] or WP_006734110.1.
- 1,2-Diisoheptadecanoyl-sn-glycerol + ATP => ADP + H+ + 1,2-diisoheptadecanoyl-sn-glycerol 3-phosphate (15-methyl-hexadecanoyl, iso-C17) in the cytoplasm. isoheptadecanoyl-Diacylglycerol kinase (EC 2.7.1.107), encoded by G6Z82_RS04800 [WP_006731235.1] or WP_006734110.1.
- 1,2-Diisohexadecanoyl-sn-glycerol + ATP => ADP + H+ + 1,2-diisohexadecanoyl-sn-glycerol 3-phosphate (14-methyl-pentadecanoyl, iso-C16) in the cytoplasm. isohexadecanoyl-Diacylglycerol kinase (EC 2.7.1.107), encoded by G6Z82_RS04800 [WP_006731235.1] or WP_006734110.1.
- 1,2-Diisopentadecanoyl-sn-glycerol + ATP => ADP + H+ + 1,2-diisopentadecanoyl-sn-glycerol 3-phosphate (13-methyl-tetradecanoyl, iso-C15) in the cytoplasm. isopentadecanoyl-Diacylglycerol kinase (EC 2.7.1.107), encoded by G6Z82_RS04800 [WP_006731235.1] or WP_006734110.1.
- 1,2-Diisotetradecanoyl-sn-glycerol + ATP => ADP + H+ + 1,2-diisotetradecanoyl-sn-glycerol 3-phosphate (12-methyl-tridecanoyl, iso-C14) in the cytoplasm. isotetradecanoyl-Diacylglycerol kinase (EC 2.7.1.107), encoded by WP_006734110.1 or G6Z82_RS04800 [WP_006731235.1].
- 2-Acyl-Sn-Glycero-3-Phosphocholine <=> lysophosphatidylcholine in the cytoplasm. Lysolecithin 2,3-acylmutase, encoded by HMPREF9215_RS01040 or WP_006730692.1.
- Acetoacetyl-ACP + CO2 + CoA => Acetyl-CoA + H+ + Malonyl-[acyl-carrier protein] in the cytoplasm. Malonyl-ACP synthase, no gene assigned.
- Acetyl-CoA + H2O + 2,3,4,5-Tetrahydrodipicolinate <=> N Acetyl L 2 amino 6 oxopimelate + CoA in the cytoplasm. apolipoprotein N acyl transferase (EC 2.3.1.-), encoded by 879296.3.617.peg.
- CTP + O-phosphonatoethanaminium(1-) + H+ => CDP-ethanolamine(1-) + Diphosphate in the cytoplasm. Phosphoethanolamine Cytidyltransferase (EC 2.7.7.14), encoded by HMPREF9215_RS06115.